One subsystem of Lactobacillus plantarum strain MHO2.5 (Tjmoutinho/Lactobacillus), a genome-scale metabolic model of Lactiplantibacillus plantarum: 10 reactions and 11 genes.
The model file names no subsystems; reactions are grouped by the subsystem or pathway that their identifiers have in BiGG, VMH, KEGG or MetaCyc, so a group may be only a fragment of its pathway.

1. sn-Glycero-3-phosphocholine glycerophosphohydrolase, EC 3.1.4.2, 3.1.4.46
   H2O + Glycerophosphocholine -> H+ + Glycerol-3-phosphate + Choline  (cytosol)
   Genes: 1590_._337_._peg_._25 or 1590_._337_._peg_._2586 or 1590_._337_._peg_._2587 or 1590_._337_._peg_._2830

2. sn-Glycerol-3-phosphate:oxygen 2-oxidoreductase, EC 1.1.3.21
   O2 + Glycerol-3-phosphate -> H2O2 + Glycerone-phosphate  (cytosol)
   Genes: 1590_._337_._peg_._3166

3. sn-Glycerol-3-phosphate:NADP+ 2-oxidoreductase, EC 1.1.1.94
   NADP + Glycerol-3-phosphate <-> NADPH + H+ + Glycerone-phosphate  (cytosol)
   Genes: 1590_._337_._peg_._700 or 1590_._337_._peg_._700

4. sn-Glycerol-3-phosphate:NAD+ 2-oxidoreductase, EC 1.1.1.8, 1.1.1.94
   NAD + Glycerol-3-phosphate <-> NADH + H+ + Glycerone-phosphate  (cytosol)
   Genes: 1590_._337_._peg_._700 or 1590_._337_._peg_._700

5. Acyl-CoA:glycerone-phosphate O-acyltransferase, EC 2.3.1.42
   Glycerone-phosphate + Acyl-CoA <-> CoA + Acylglycerone phosphate  (cytosol)
   Genes: 1590_._337_._peg_._2551

6. sn-Glycero-3-phosphoethanolamine glycerophosphohydrolase, EC 3.1.4.2, 3.1.4.46
   H2O + Glycerophosphoethanolamine <-> H+ + Glycerol-3-phosphate + Aminoethanol  (cytosol)
   Genes: 1590_._337_._peg_._25 or 1590_._337_._peg_._2586 or 1590_._337_._peg_._2587 or 1590_._337_._peg_._2830

7. CTP:sn-glycerol-3-phosphate cytidylyltransferase, EC 2.7.7.39
   CTP + Glycerol-3-phosphate <-> PPi + CDPglycerol  (cytosol)
   Genes: 1590_._337_._peg_._2035

8. ethanolamine ammonia-lyase (acetaldehyde-forming), EC 4.3.1.7
   Aminoethanol <-> NH3 + Acetaldehyde  (cytosol)
   Genes: 1590_._337_._peg_._984

9. ATP:choline phosphotransferase, EC 2.7.1.32
   ATP + Choline <-> ADP + H+ + Phosphocholine  (cytosol)
   Genes: 1590_._337_._peg_._168

10. CTP:ethanolamine-phosphate cytidylyltransferase, EC 2.7.7.14
   CTP + Phosphoethanolamine <-> PPi + CDPethanolamine  (cytosol)
   Genes: 1590_._337_._peg_._857

Subsystem: Glycerophospholipid metabolism